One subsystem of Lactobacillus curvatus strain FLEC03 (Tjmoutinho/Lactobacillus), a genome-scale metabolic model of Latilactobacillus curvatus: 4 reactions and 3 genes.
The model file names no subsystems; reactions are grouped by the subsystem or pathway that their identifiers have in BiGG, VMH, KEGG or MetaCyc, so a group may be only a fragment of its pathway.

- NAD + Glycerate <-> NADH + H+ + Tartronate semialdehyde in the cytosol. (R)-Glycerate:NAD+ oxidoreductase (EC 1.1.1.60), encoded by 28038__SBML_DOT*SBML_DOT__peg_._514 or 28038__SBML_DOT*SBML_DOT__peg_._514.
- NADP + Glycerate <-> NADPH + H+ + Tartronate semialdehyde in the cytosol. (R)-Glycerate:NADP+ oxidoreductase (EC 1.1.1.60), encoded by 28038__SBML_DOT*SBML_DOT__peg_._514 or 28038__SBML_DOT*SBML_DOT__peg_._514.
- H2O + 2-Phosphoglycolate -> Phosphate + Glycolate in the cytosol. 2-Phosphoglycolate phosphohydrolase (EC 3.1.3.18), encoded by 28038__SBML_DOT*SBML_DOT__peg_._25.
- H+ + Hydroxypyruvate <-> CO2 + Glycolaldehyde in the cytosol. hydroxypyruvate carboxy-lyase (glycolaldehyde-forming) (EC 4.1.1.40), encoded by 28038__SBML_DOT*SBML_DOT__peg_._1164.

Genes: 28038__SBML_DOT*SBML_DOT__peg_._514, 28038__SBML_DOT*SBML_DOT__peg_._25, 28038__SBML_DOT*SBML_DOT__peg_._1164

Subsystem: Glyoxylate and dicarboxylate metabolism